Pathway: Biosynthesis of nucleotide sugars - Romboutsia hominis
KEGG pathway rhom01250
Organism: Romboutsia hominis (Prokaryotes > Bacteria > Clostridia > Romboutsia)
Genes are placed on KEGG's reference pathway by orthology. The organism may not use every step.
Only part of this genome's gene assignments is listed here.
Class: Pathway map

## UDP-MurNAc biosynthesis, Fru-6P => UDP-MurNAc (module M00995, complete in this genome)
1. D-Fructose 6-phosphate => D-Glucosamine 6-phosphate. L-Glutamine + D-Fructose 6-phosphate <=> L-Glutamate + D-Glucosamine 6-phosphate (R00768, EC 2.6.1.16). Catalysed by glutamine---fructose-6-phosphate transaminase (isomerizing): FRIFI_2691.
2. D-Glucosamine 6-phosphate => alpha-D-Glucosamine 1-phosphate. alpha-D-Glucosamine 1-phosphate <=> D-Glucosamine 6-phosphate (R02060, EC 5.4.2.10). Catalysed by phosphoglucosamine mutase: FRIFI_2693.
3. alpha-D-Glucosamine 1-phosphate => N-Acetyl-alpha-D-glucosamine 1-phosphate. Acetyl-CoA + alpha-D-Glucosamine 1-phosphate <=> CoA + N-Acetyl-alpha-D-glucosamine 1-phosphate (R05332, EC 2.3.1.157). Catalysed by bifunctional UDP-N-acetylglucosamine pyrophosphorylase / glucosamine-1-phosphate N-acetyltransferase: FRIFI_0024.
4. N-Acetyl-alpha-D-glucosamine 1-phosphate => UDP-N-acetyl-alpha-D-glucosamine. UTP + N-Acetyl-alpha-D-glucosamine 1-phosphate <=> Diphosphate + UDP-N-acetyl-alpha-D-glucosamine (R00416, EC 2.7.7.23). Catalysed by bifunctional UDP-N-acetylglucosamine pyrophosphorylase / glucosamine-1-phosphate N-acetyltransferase: FRIFI_0024.
5. UDP-N-acetyl-alpha-D-glucosamine => UDP-N-acetyl-3-(1-carboxyvinyl)-D-glucosamine. Reaction R00660.
6. UDP-N-acetyl-3-(1-carboxyvinyl)-D-glucosamine => UDP-N-acetylmuramate. UDP-N-acetylmuramate + NAD+ <=> UDP-N-acetyl-3-(1-carboxyvinyl)-D-glucosamine + NADH + H+ (R03191, EC 1.3.1.98). Catalysed by UDP-N-acetylmuramate dehydrogenase: FRIFI_0096. Alternatively: UDP-N-acetylmuramate + NADP+ <=> UDP-N-acetyl-3-(1-carboxyvinyl)-D-glucosamine + NADPH + H+ (R03192, EC 1.3.1.98). Catalysed by UDP-N-acetylmuramate dehydrogenase: FRIFI_0096.

## UDP-Glc biosynthesis, Glc => UDP-Glc (module M00549, complete in this genome)
1. alpha-D-Glucose => alpha-D-Glucose 6-phosphate. ATP + alpha-D-Glucose <=> ADP + alpha-D-Glucose 6-phosphate (R01786, EC 2.7.1.2). Catalysed by glucokinase: FRIFI_0553.
2. alpha-D-Glucose 6-phosphate => D-Glucose 1-phosphate. D-Glucose 1-phosphate <=> alpha-D-Glucose 6-phosphate (R00959, EC 5.4.2.2). Catalysed by phosphoglucomutase: FRIFI_1806.
3. D-Glucose 1-phosphate => UDP-glucose. Reaction R00289.

## Further reactions
  alpha-D-Galactose 1-phosphate => UDP-alpha-D-galactose. UDP-glucose + alpha-D-Galactose 1-phosphate <=> D-Glucose 1-phosphate + UDP-alpha-D-galactose (R00955, EC 2.7.7.12). Catalysed by UDPglucose--hexose-1-phosphate uridylyltransferase: FRIFI_1990.
  UDP-N-acetyl-alpha-D-glucosamine <=> UDP-N-acetyl-D-mannosamine (R00420, EC 5.1.3.14). Catalysed by UDP-N-acetylglucosamine 2-epimerase (non-hydrolysing): FRIFI_1739.
  UDP-glucose <=> UDP-alpha-D-galactose (R00291, EC 5.1.3.2). Catalysed by UDP-glucose 4-epimerase: FRIFI_1827.
  D-Glucose 1-phosphate => ADP-glucose. ATP + D-Glucose 1-phosphate <=> Diphosphate + ADP-glucose (R00948, EC 2.7.7.27). Catalysed by glucose-1-phosphate adenylyltransferase: FRIFI_0367.
  alpha-D-Glucose 6-phosphate <=> D-Fructose 6-phosphate (R13199, EC 5.3.1.9). Catalysed by glucose-6-phosphate isomerase: FRIFI_0126.

## Modules complete in this genome
  UDP-Glc biosynthesis, Glc => UDP-Glc (M00549)
  UDP-GlcNAc biosynthesis, prokaryotes, Fru-6P => UDP-GlcNAc (M00909)
  UDP-MurNAc biosynthesis, Fru-6P => UDP-MurNAc (M00995)
